SRR9206247.asm1 (Gibbons-Lab/2021_microbiome_course_data): Xylan Metabolism
Organism: an organism or community that the file does not name
5 reactions and 4 genes.
The model file names no subsystems; reactions are grouped by the subsystem or pathway that their identifiers have in BiGG, VMH, KEGG or MetaCyc, so a group may be only a fragment of its pathway.

1. Alpha-glucuronidase, de-branching xylan (GLCURS1)
   H2O + Xylan (4 backbone units, 1 glcur side chain) ⇌ D-Glucuronate + Xylotetraose  (cytosol)
   Genes: k141_159_42

2. Exo-xylosidase (XYLOS1)
   3 H2O + Xylotetraose ⇌ 4 D-Xylose  (cytosol)
   Genes: k141_154_164 or k141_179_10

3. Exo-xylosidase (XYLOS2)
   2 H2O + Xylotriose ⇌ 3 D-Xylose  (cytosol)
   Genes: k141_154_164 or k141_179_10

4. Exo-xylosidase (XYLOS3)
   H2O + Xylobiose ⇌ 2 D-Xylose  (cytosol)
   Genes: k141_154_164 or k141_179_10

5. Xylanase (endo-acting) (extracellular) (XYLe)
   H2O + Xylan (8 backbone units, 2 glcur side chain) → 2 Xylan (4 backbone units, 1 glcur side chain)  (extracellular space)
   Genes: k141_159_40

Genes: k141_159_42, k141_154_164, k141_179_10, k141_159_40